Coprococcus_catus_GD/7_SEED_model (LuisSoares/MMinte): Vitamin B6 metabolism
Organism: Pseudocoprococcus catus GD/7
9 reactions and 9 genes.
The model file names no subsystems; reactions are grouped by the subsystem or pathway that their identifiers have in BiGG, VMH, KEGG or MetaCyc, so a group may be only a fragment of its pathway.

1. D-erythrose 4-phosphate:NAD+ oxidoreductase (rxn01331_c0), EC 1.2.1.72
   H2O + NAD + D-Erythrose4-phosphate -> NADH + 2 H+ + 4-Phosphoerythronate  (cytosol_0)
   Genes: fig|717962.3.peg.1700

2. NAD-dependent threonine 4-phosphate dehydrogenase (rxn03951_c0), EC 1.1.1.262
   NAD + 4-(Phosphonooxy)-threonine <-> NADH + H+ + 2-Amino-3-oxo-4-phosphonooxybutyrate  (cytosol_0)
   Genes: (RefSeq.717962.3.FP929038.CDS.411388.412422.fwd or fig|717962.3.peg.202) or (RefSeq.717962.3.FP929038.CDS.411388.412422.fwd or fig|717962.3.peg.202)

3. rxn05116 (rxn05116_c0)
   H+ + 2-Amino-3-oxo-4-phosphonooxybutyrate -> CO2 + 3-Amino-2-oxopropyl phosphate  (cytosol_0)
   Genes: RefSeq.717962.3.FP929038.CDS.411388.412422.fwd or fig|717962.3.peg.202

4. ATP:pyridoxal 5'-phosphotransferase (rxn00124_c0), EC 2.7.1.35
   ATP + Pyridoxal <-> ADP + Pyridoxal phosphate + H+  (cytosol_0)
   Genes: fig|717962.3.peg.1369 or fig|717962.3.peg.211

5. O-Phospho-4-hydroxy-L-threonine phospho-lyase (adding water) (rxn03446_c0), EC 4.2.3.1
   H2O + 4-(Phosphonooxy)-threonine -> Phosphate + 4-Hydroxy-L-threonine  (cytosol_0)
   Genes: fig|717962.3.peg.1896 or RefSeq.717962.3.FP929038.CDS.2046056.2047546.rev

6. ATP pyridoxine 5 phosphotransferase (rxn01396_c0), EC 2.7.1.-, 2.7.1.35
   ATP + Pyridoxol <-> ADP + H+ + Pyridoxine phosphate  (cytosol_0)
   Genes: fig|717962.3.peg.1369 or fig|717962.3.peg.211

7. ATP:pyridoxal 5'-phosphotransferase (rxn01807_c0), EC 2.7.1.35
   ATP + PM <-> ADP + H+ + Pyridoxamine phosphate  (cytosol_0)
   Genes: fig|717962.3.peg.1369 or fig|717962.3.peg.211

8. O-Phospho-4-hydroxy-L-threonine:2-oxoglutarate aminotransferase (rxn03445_c0), EC 2.6.1.52
   2-Oxoglutarate + 4-(Phosphonooxy)-threonine <-> L-Glutamate + 2-Oxo-3-hydroxy-4-phosphobutanoate  (cytosol_0)
   Genes: fig|717962.3.peg.3299 or RefSeq.717962.3.FP929038.CDS.3492340.3493425.fwd

9. Pyridoxal 5 phosphate synthase (rxn05144_c0)
   L-Glutamine + Glyceraldehyde3-phosphate + D-Ribulose5-phosphate -> H+ + 3 H2O + Pyridoxal phosphate + L-Glutamate + Phosphate  (cytosol_0)
   Genes: unknown gene

Genes: fig|717962.3.peg.1700, RefSeq.717962.3.FP929038.CDS.411388.412422.fwd, fig|717962.3.peg.202, fig|717962.3.peg.1369, fig|717962.3.peg.211, fig|717962.3.peg.1896, RefSeq.717962.3.FP929038.CDS.2046056.2047546.rev, fig|717962.3.peg.3299, RefSeq.717962.3.FP929038.CDS.3492340.3493425.fwd